Reactions with no subsystem in Lacticaseibacillus rhamnosus (part 2 of 2)
Subsystem of Lactobacillus rhamnosus strain CNCM-I-3698 (Tjmoutinho/Lactobacillus), a genome-scale metabolic model of Lacticaseibacillus rhamnosus. It holds 299 reactions and 230 genes.

156. CDP-diacylglycerol synthetase (n-C14:1), EC 2.7.7.41
   CTP + 1,2-ditetradec-7-enoyl-sn-glycerol 3-phosphate <=> PPi + H+ + CDP-1,2-ditetradec-7-enoylglycerol  (cytosol)
   Genes: 47715__SBML_DOTZSBML_DOT__peg_._832

157. O3-acetyl-L-serine:thiosulfate 2-amino-2-carboxyethyltransferase (reducing, L-cysteine-forming), EC 2.5.1.47, 2.5.1.49
   H2S2O3 + O-Acetyl-L-serine + trdrd => Acetate + H+ + Sulfite + L-Cysteine + trdox  (cytosol)
   Genes: 47715__SBML_DOTZSBML_DOT__peg_._1893

158. citrate oxaloacetate-lyase (forming acetate from the pro-S carboxymethyl group of citrate), EC 4.1.3.6
   Citrate <=> Acetate + Oxaloacetate  (cytosol)
   Genes: 47715__SBML_DOTZSBML_DOT__peg_._2093 or 47715__SBML_DOTZSBML_DOT__peg_._2094 or 47715__SBML_DOTZSBML_DOT__peg_._2092

159. NADH dehydrogenase (menaquinone-8 & 0 protons), EC 1.6.5.3
   NADH + H+ + Menaquinone 8 => NAD + Menaquinol 8  (cytosol)
   Genes: 47715__SBML_DOTZSBML_DOT__peg_._2504

160. quinone reductase, EC 1.6.5.2, 1.6.5.3
   NADH + H+ + 2-Demethylmenaquinone 8 => NAD + 2-Demethylmenaquinol 8  (cytosol)
   Genes: 47715__SBML_DOTZSBML_DOT__peg_._2504

161. rxn02687, EC 1.1.1.379, 1.2.1.-
   NAD + (R)-Mandelate <=> NADH + H+ + Benzoylformate  (cytosol)
   Genes: 47715__SBML_DOTZSBML_DOT__peg_._2995

162. 4-methyl-pentanoyl-ACP:malonyl-[acyl-carrier-protein] C-acyltransferase (decarboxylating), EC 2.3.1.0
   Malonyl-acyl-carrierprotein- + 4-methyl-pentanoyl-ACP => CO2 + ACP + 6-methyl-3-oxo-heptanoyl-ACP  (cytosol)
   Genes: 47715__SBML_DOTZSBML_DOT__peg_._71 and 47715__SBML_DOTZSBML_DOT__peg_._76

163. ATP:sedoheptulose 1-phosphotransferase, EC 2.7.1.3
   ATP + Volemulose <=> ADP + Sedoheptulose 1-phosphate  (cytosol)
   Genes: 47715__SBML_DOTZSBML_DOT__peg_._2408

164. reduced-riboflavin:NAD+ oxidoreductase, EC 1.5.1.30, 1.5.1.41
   NADH + 2 H+ + Riboflavin <=> NAD + Reduced riboflavin  (cytosol)
   Genes: 47715__SBML_DOTZSBML_DOT__peg_._892

165. 2-Acetolactate carboxy-lyase, EC 4.1.1.5
   H+ + ALCTT => CO2 + ACTN  (cytosol)
   Genes: 47715__SBML_DOTZSBML_DOT__peg_._2112

166. NAD kinase (dTTP), EC 2.7.1.23
   NAD + TTP <=> NADP + H+ + dTDP  (cytosol)
   Genes: 47715__SBML_DOTZSBML_DOT__peg_._2158

167. methionyl aminopeptidase
   H2O + gly-pro-L => Glycine + L-Proline  (cytosol)
   Genes: 47715__SBML_DOTZSBML_DOT__peg_._2351 or (47715__SBML_DOTZSBML_DOT__peg_._1626 or 47715__SBML_DOTZSBML_DOT__peg_._897)

168. FACOAL150(anteiso), EC 6.2.1.3
   ATP + CoA + fa4 => PPi + AMP + fa4coa  (cytosol)
   Genes: 47715__SBML_DOTZSBML_DOT__peg_._390

169. lactate oxidation, EC 1.1.2.3
   L-Lactate + Ubiquinone-8 => Pyruvate + Ubiquinol-8  (cytosol)
   Genes: 47715__SBML_DOTZSBML_DOT__peg_._1117 or 47715__SBML_DOTZSBML_DOT__peg_._1425 or 47715__SBML_DOTZSBML_DOT__peg_._2479 or 47715__SBML_DOTZSBML_DOT__peg_._2547

170. 2-Acetolactate pyruvate-lyase (carboxylating), EC 2.2.1.6
   TPP + ALCTT <=> Pyruvate + 2-Hydroxyethyl-ThPP  (cytosol)
   Genes: 47715__SBML_DOTZSBML_DOT__peg_._2111

171. 6-methyl-heptanoyl-ACP:malonyl-[acyl-carrier-protein] C-acyltransferase (decarboxylating), EC 2.3.1.0
   Malonyl-acyl-carrierprotein- + 6-methyl-heptanoyl-ACP => CO2 + ACP + 8-methyl-3-oxo-nonanoyl-ACP  (cytosol)
   Genes: 47715__SBML_DOTZSBML_DOT__peg_._71 and 47715__SBML_DOTZSBML_DOT__peg_._76

172. isopentadecanoyl-Diacylglycerol kinase, EC 2.7.1.107
   ATP + 1,2-Diisopentadecanoyl-sn-glycerol <=> ADP + 1,2-diisopentadecanoyl-sn-glycerol 3-phosphate  (cytosol)
   Genes: 47715__SBML_DOTZSBML_DOT__peg_._775

173. isopentadecanoyl-phosphatidate cytidylyltransferase, EC 2.7.7.41
   CTP + 1,2-diisopentadecanoyl-sn-glycerol 3-phosphate <=> PPi + H+ + CDP-1,2-diisopentadecanoylglycerol  (cytosol)
   Genes: 47715__SBML_DOTZSBML_DOT__peg_._832

174. Biuret amidohydrolase, EC 3.5.1.84
   H2O + H+ + Biuret <=> CO2 + NH3 + Urea  (cytosol)
   Genes: 47715__SBML_DOTZSBML_DOT__peg_._1419

175. D-ribose aldose-ketose-isomerase, EC 5.3.1.20
   D-Ribose <=> D-Ribulose  (cytosol)
   Genes: 47715__SBML_DOTZSBML_DOT__peg_._2975

176. diacylglycerol kinase (n-C18:1), EC 2.7.1.107
   ATP + 1,2-Diacyl-sn-glycerol dioctadec-11-enoyl <=> ADP + 1,2-dioctadec-11-enoyl-sn-glycerol 3-phosphate  (cytosol)
   Genes: 47715__SBML_DOTZSBML_DOT__peg_._775

177. CDP-diacylglycerol synthetase (n-C18:1), EC 2.7.7.41
   CTP + 1,2-dioctadec-11-enoyl-sn-glycerol 3-phosphate <=> PPi + H+ + CDP-1,2-dioctadec-11-enoylglycerol  (cytosol)
   Genes: 47715__SBML_DOTZSBML_DOT__peg_._832

178. diacylglycerol kinase (n-C16:0), EC 2.7.1.107
   ATP + 1,2-Diacyl-sn-glycerol dihexadecanoyl <=> ADP + 1,2-dihexadecanoyl-sn-glycerol 3-phosphate  (cytosol)
   Genes: 47715__SBML_DOTZSBML_DOT__peg_._775

179. CDP-diacylglycerol synthetase (n-C16:0), EC 2.7.7.41
   CTP + 1,2-dihexadecanoyl-sn-glycerol 3-phosphate <=> PPi + H+ + CDP-1,2-dihexadecanoylglycerol  (cytosol)
   Genes: 47715__SBML_DOTZSBML_DOT__peg_._832

180. isopentadecanoyl-lipoteichoic acid synthesis (n=24), unlinked, D-alanine substituted
   24 ATP + 24 D-Alanine + Isopentadecanoyllipoteichoic acid (n=24), linked, unsubstituted => 24 PPi + 24 AMP + 48 H+ + Isopentadecanoyllipoteichoic acid (n=24), linked, D-alanine substituted  (cytosol)
   Genes: 47715__SBML_DOTZSBML_DOT__peg_._586

181. Undecaprenyl-diphospho-N-acetylmuramoyl-(N-acetylglucosamine)-, EC 6.3.1.2
   ATP + NH3 + Undecaprenyl-diphospho-N-acetylmuramoyl-(N-acetylglucosamine)-L-alanyl-D-glutamyl-L-lysyl-D-alanyl-D-alanine => ADP + Phosphate + H+ + Undecaprenyl-diphospho-N-acetylmuramoyl-(N-acetylglucosamine)-L-alanyl-D-glutaminyl-L-lysyl-D-alanyl-D-alanine  (cytosol)
   Genes: 47715__SBML_DOTZSBML_DOT__peg_._906

182. guanylate kinase (GMP:dATP)
   H+ + dATP + GMP <=> GDP + dADP  (cytosol)
   Genes: 47715__SBML_DOTZSBML_DOT__peg_._883

183. rxn03282, EC 1.1.1.1
   NAD + 5beta-Cholestane-3alpha,7alpha,26-triol <=> NADH + H+ + 3alpha,7alpha-Dihydroxy-5beta-cholestan-26-al  (cytosol)
   Genes: 47715__SBML_DOTZSBML_DOT__peg_._1503 or 47715__SBML_DOTZSBML_DOT__peg_._2423 or 47715__SBML_DOTZSBML_DOT__peg_._2628

184. Isomaltose 6-alpha-D-glucanohydrolase, EC 3.2.1.10
   H2O + Brachiose => 2 D-Glucose  (cytosol)
   Genes: 47715__SBML_DOTZSBML_DOT__peg_._2026 or 47715__SBML_DOTZSBML_DOT__peg_._2027 or 47715__SBML_DOTZSBML_DOT__peg_._2631

185. RNA transcription
   => RNA transcription  (cytosol)
   Genes: 47715__SBML_DOTZSBML_DOT__peg_._2760 and 47715__SBML_DOTZSBML_DOT__peg_._2761 and 47715__SBML_DOTZSBML_DOT__peg_._2874 and 47715__SBML_DOTZSBML_DOT__peg_._417 and 47715__SBML_DOTZSBML_DOT__peg_._456 and 47715__SBML_DOTZSBML_DOT__peg_._457 and 47715__SBML_DOTZSBML_DOT__peg_._764 and 47715__SBML_DOTZSBML_DOT__peg_._827 and 47715__SBML_DOTZSBML_DOT__peg_._860

186. N-Methylhexanamide amidohydrolase, EC 3.5.1.39
   H2O + N-Methylhexanamide <=> Methanamine + Hexanoate  (cytosol)
   Genes: 47715__SBML_DOTZSBML_DOT__peg_._2180

187. ATP:[protein]-L-tyrosine O-phosphotransferase (receptor-type), EC 2.7.10.1, 2.7.10.2, 2.7.12.1
   ATP + Protein tyrosine <=> ADP + Protein tyrosine phosphate  (cytosol)
   Genes: 47715__SBML_DOTZSBML_DOT__peg_._680

188. alpha-D-Hexose 1-phosphate 1,6-phosphomutase, EC 5.4.2.2
   alpha-D-Hexose 1-phosphate <=> alpha-D-Hexose 6-phosphate  (cytosol)
   Genes: 47715__SBML_DOTZSBML_DOT__peg_._2246

189. isotetradecanoyl-lipoteichoic acid synthesis (n=24), unlinked, D-alanine substituted
   24 ATP + 24 D-Alanine + Isotetradecanoyllipoteichoic acid (n=24), linked, unsubstituted => 24 PPi + 24 AMP + 48 H+ + Isotetradecanoyllipoteichoic acid (n=24), linked, D-alanine substituted  (cytosol)
   Genes: 47715__SBML_DOTZSBML_DOT__peg_._586

190. aminopeptidase, EC 3.4.13.18
   H2O + Ala-Leu => L-Alanine + L-Leucine  (cytosol)
   Genes: 47715__SBML_DOTZSBML_DOT__peg_._2351 or (47715__SBML_DOTZSBML_DOT__peg_._1626 or 47715__SBML_DOTZSBML_DOT__peg_._897)

191. Secondary_alcohol:NAD+ oxidoreductase, EC 1.1.1.1
   NAD + Secondary alcohol <=> NADH + H+ + Ketone  (cytosol)
   Genes: 47715__SBML_DOTZSBML_DOT__peg_._1503 or 47715__SBML_DOTZSBML_DOT__peg_._2423 or 47715__SBML_DOTZSBML_DOT__peg_._2628

192. myristoyl-lipoteichoic acid synthesis (n=24), linked, glucose substituted, EC 2.4.1.52
   24 UDP-glucose + Myristoyllipoteichoic acid (n=24), linked, unsubstituted <=> 24 UDP + Myristoyllipoteichoic acid (n=24), linked, glucose substituted  (cytosol)
   Genes: 47715__SBML_DOTZSBML_DOT__peg_._1623 or 47715__SBML_DOTZSBML_DOT__peg_._229 or 47715__SBML_DOTZSBML_DOT__peg_._230 or 47715__SBML_DOTZSBML_DOT__peg_._2424

193. FACOAL170(anteiso), EC 6.2.1.3
   ATP + CoA + fa12 => PPi + AMP + fa12coa  (cytosol)
   Genes: 47715__SBML_DOTZSBML_DOT__peg_._390

194. Protein biosynthesis
   => Protein biosynthesis  (cytosol)
   Genes: (47715__SBML_DOTZSBML_DOT__peg_._2104 or 47715__SBML_DOTZSBML_DOT__peg_._246) and (47715__SBML_DOTZSBML_DOT__peg_._2165 or 47715__SBML_DOTZSBML_DOT__peg_._376) and 47715__SBML_DOTZSBML_DOT__peg_._1180 and 47715__SBML_DOTZSBML_DOT__peg_._1357 and 47715__SBML_DOTZSBML_DOT__peg_._1364 and 47715__SBML_DOTZSBML_DOT__peg_._1394 and 47715__SBML_DOTZSBML_DOT__peg_._1439 and 47715__SBML_DOTZSBML_DOT__peg_._1440 and 47715__SBML_DOTZSBML_DOT__peg_._1467 and 47715__SBML_DOTZSBML_DOT__peg_._2117 and 47715__SBML_DOTZSBML_DOT__peg_._2141 and 47715__SBML_DOTZSBML_DOT__peg_._222 and 47715__SBML_DOTZSBML_DOT__peg_._2320 and 47715__SBML_DOTZSBML_DOT__peg_._2321 and 47715__SBML_DOTZSBML_DOT__peg_._2322 and 47715__SBML_DOTZSBML_DOT__peg_._233 and 47715__SBML_DOTZSBML_DOT__peg_._2464 and 47715__SBML_DOTZSBML_DOT__peg_._2470 and 47715__SBML_DOTZSBML_DOT__peg_._2499 and 47715__SBML_DOTZSBML_DOT__peg_._2542 and 47715__SBML_DOTZSBML_DOT__peg_._2565 and 47715__SBML_DOTZSBML_DOT__peg_._272 and 47715__SBML_DOTZSBML_DOT__peg_._276 and 47715__SBML_DOTZSBML_DOT__peg_._2878 and 47715__SBML_DOTZSBML_DOT__peg_._2892 and 47715__SBML_DOTZSBML_DOT__peg_._2894 and 47715__SBML_DOTZSBML_DOT__peg_._3007 and 47715__SBML_DOTZSBML_DOT__peg_._402 and 47715__SBML_DOTZSBML_DOT__peg_._403 and 47715__SBML_DOTZSBML_DOT__peg_._416 and 47715__SBML_DOTZSBML_DOT__peg_._418 and 47715__SBML_DOTZSBML_DOT__peg_._419 and 47715__SBML_DOTZSBML_DOT__peg_._420 and 47715__SBML_DOTZSBML_DOT__peg_._424 and 47715__SBML_DOTZSBML_DOT__peg_._425 and 47715__SBML_DOTZSBML_DOT__peg_._426 and 47715__SBML_DOTZSBML_DOT__peg_._427 and 47715__SBML_DOTZSBML_DOT__peg_._428 and 47715__SBML_DOTZSBML_DOT__peg_._429 and 47715__SBML_DOTZSBML_DOT__peg_._430 and 47715__SBML_DOTZSBML_DOT__peg_._431 and 47715__SBML_DOTZSBML_DOT__peg_._432 and 47715__SBML_DOTZSBML_DOT__peg_._433 and 47715__SBML_DOTZSBML_DOT__peg_._434 and 47715__SBML_DOTZSBML_DOT__peg_._435 and 47715__SBML_DOTZSBML_DOT__peg_._436 and 47715__SBML_DOTZSBML_DOT__peg_._437 and 47715__SBML_DOTZSBML_DOT__peg_._438 and 47715__SBML_DOTZSBML_DOT__peg_._439 and 47715__SBML_DOTZSBML_DOT__peg_._440 and 47715__SBML_DOTZSBML_DOT__peg_._441 and 47715__SBML_DOTZSBML_DOT__peg_._442 and 47715__SBML_DOTZSBML_DOT__peg_._443 and 47715__SBML_DOTZSBML_DOT__peg_._449 and 47715__SBML_DOTZSBML_DOT__peg_._450 and 47715__SBML_DOTZSBML_DOT__peg_._572 and 47715__SBML_DOTZSBML_DOT__peg_._743 and 47715__SBML_DOTZSBML_DOT__peg_._766 and 47715__SBML_DOTZSBML_DOT__peg_._767 and 47715__SBML_DOTZSBML_DOT__peg_._779 and 47715__SBML_DOTZSBML_DOT__peg_._784 and 47715__SBML_DOTZSBML_DOT__peg_._785 and 47715__SBML_DOTZSBML_DOT__peg_._838 and 47715__SBML_DOTZSBML_DOT__peg_._849 and 47715__SBML_DOTZSBML_DOT__peg_._853 and 47715__SBML_DOTZSBML_DOT__peg_._872 and 47715__SBML_DOTZSBML_DOT__peg_._879 and 47715__SBML_DOTZSBML_DOT__peg_._898 and 47715__SBML_DOTZSBML_DOT__peg_._900 and 47715__SBML_DOTZSBML_DOT__peg_._925 and 47715__SBML_DOTZSBML_DOT__peg_._926 and 47715__SBML_DOTZSBML_DOT__peg_._949 and 47715__SBML_DOTZSBML_DOT__peg_._950 and 47715__SBML_DOTZSBML_DOT__peg_._958 and 47715__SBML_DOTZSBML_DOT__peg_._992

195. D-Mannitol-1-phosphate:NAD+ 5-oxidoreductase, EC 1.1.1.17
   NAD + D-mannitol-1-phosphate <=> NADH + H+ + D-fructose-6-phosphate  (cytosol)
   Genes: 47715__SBML_DOTZSBML_DOT__peg_._2834 or 47715__SBML_DOTZSBML_DOT__peg_._2834

196. ITP:D-fructose-6-phosphate 1-phosphotransferase, EC 2.7.1.11
   ITP + D-fructose-6-phosphate <=> H+ + IDP + D-fructose-1,6-bisphosphate  (cytosol)
   Genes: 47715__SBML_DOTZSBML_DOT__peg_._1326

197. UTP:D-fructose-6-phosphate 1-phosphotransferase, EC 2.7.1.11
   UTP + D-fructose-6-phosphate <=> UDP + H+ + D-fructose-1,6-bisphosphate  (cytosol)
   Genes: 47715__SBML_DOTZSBML_DOT__peg_._1326

198. ADP:D-fructose-6-phosphate 1-phosphotransferase, EC 2.7.1.146
   ADP + D-fructose-6-phosphate <=> AMP + 2 H+ + D-fructose-1,6-bisphosphate  (cytosol)
   Genes: 47715__SBML_DOTZSBML_DOT__peg_._1657

199. CTP:D-fructose-6-phosphate 1-phosphotransferase, EC 2.7.1.11
   CTP + D-fructose-6-phosphate <=> H+ + CDP + D-fructose-1,6-bisphosphate  (cytosol)
   Genes: 47715__SBML_DOTZSBML_DOT__peg_._1326

200. D-mannose-6-phosphate aldose-ketose-isomerase, EC 5.3.1.8
   D-mannose-6-phosphate <=> D-fructose-6-phosphate  (cytosol)
   Genes: 47715__SBML_DOTZSBML_DOT__peg_._2434

201. D-glucose-6-phosphate aldose-ketose-isomerase, EC 5.3.1.9
   D-glucose-6-phosphate <=> D-fructose-6-phosphate  (cytosol)
   Genes: 47715__SBML_DOTZSBML_DOT__peg_._1239

202. 12-methyl-tridecanoyl-ACP:malonyl-[acyl-carrier-protein] C-acyltransferase (decarboxylating), EC 2.3.1.0
   Malonyl-acyl-carrierprotein- + 12-methyl-tridecanoyl-ACP => CO2 + ACP + 14-methyl-3-oxo-pentadecanoyl-ACP  (cytosol)
   Genes: 47715__SBML_DOTZSBML_DOT__peg_._71 and 47715__SBML_DOTZSBML_DOT__peg_._76

203. isohexadecanoyl-Diacylglycerol kinase, EC 2.7.1.107
   ATP + 1,2-Diisohexadecanoyl-sn-glycerol <=> ADP + 1,2-diisohexadecanoyl-sn-glycerol 3-phosphate  (cytosol)
   Genes: 47715__SBML_DOTZSBML_DOT__peg_._775

204. isohexadecanoyl-phosphatidate cytidylyltransferase, EC 2.7.7.41
   CTP + 1,2-diisohexadecanoyl-sn-glycerol 3-phosphate <=> PPi + H+ + CDP-1,2-diisohexadecanoylglycerol  (cytosol)
   Genes: 47715__SBML_DOTZSBML_DOT__peg_._832

205. palmitoyl-lipoteichoic acid synthesis (n=24), unlinked, D-alanine substituted
   24 ATP + 24 D-Alanine + Palmitoyllipoteichoic acid (n=24), linked, unsubstituted => 24 PPi + 24 AMP + 48 H+ + Palmitoyllipoteichoic acid (n=24), linked, D-alanine substituted  (cytosol)
   Genes: 47715__SBML_DOTZSBML_DOT__peg_._586

206. isohexadecanoyl-lipoteichoic acid synthesis (n=24), unlinked, D-alanine substituted
   24 ATP + 24 D-Alanine + Isohexadecanoyllipoteichoic acid (n=24), linked, unsubstituted => 24 PPi + 24 AMP + 48 H+ + Isohexadecanoyllipoteichoic acid (n=24), linked, D-alanine substituted  (cytosol)
   Genes: 47715__SBML_DOTZSBML_DOT__peg_._586

207. Sepiapterin aminohydrolase, EC 3.5.4.24
   H2O + H+ + Sepiapterin <=> NH3 + Xanthopterin-B2  (cytosol)
   Genes: 47715__SBML_DOTZSBML_DOT__peg_._2950

208. fatty-acid--CoA ligase (hexadecenoate), peroxisomal
   ATP + CoA + hexadecenoate => PPi + AMP + Hexadecenoyl-CoA  (cytosol)
   Genes: 47715__SBML_DOTZSBML_DOT__peg_._390

209. Maltodextrin glucosidase (dextrin)
   5 H2O + Dextrin => 6 D-Glucose  (cytosol)
   Genes: 47715__SBML_DOTZSBML_DOT__peg_._2026 or 47715__SBML_DOTZSBML_DOT__peg_._2027 or 47715__SBML_DOTZSBML_DOT__peg_._2631

210. anteisopentadecanoyl-lipoteichoic acid synthesis (n=24), linked, glucose substituted, EC 2.4.1.52
   24 UDP-glucose + Anteisopentadecanoyllipoteichoic acid (n=24), linked, unsubstituted <=> 24 UDP + Anteisopentadecanoyllipoteichoic acid (n=24), linked, glucose substituted  (cytosol)
   Genes: 47715__SBML_DOTZSBML_DOT__peg_._1623 or 47715__SBML_DOTZSBML_DOT__peg_._229 or 47715__SBML_DOTZSBML_DOT__peg_._230 or 47715__SBML_DOTZSBML_DOT__peg_._2424

211. UDPglucosamine 4-epimerase, EC 5.1.3.16
   UDP-glucosamine <=> UDP-galactosamine  (cytosol)
   Genes: 47715__SBML_DOTZSBML_DOT__peg_._1192 or 47715__SBML_DOTZSBML_DOT__peg_._1610

212. Arbutin 6-phosphate glucohydrolase, EC 3.2.1.86
   H2O + Arbutin-6P <=> D-glucose-6-phosphate + Quinol  (cytosol)
   Genes: 47715__SBML_DOTZSBML_DOT__peg_._1214 or 47715__SBML_DOTZSBML_DOT__peg_._142 or 47715__SBML_DOTZSBML_DOT__peg_._1839 or 47715__SBML_DOTZSBML_DOT__peg_._2002 or 47715__SBML_DOTZSBML_DOT__peg_._2968

213. 6-phospho-beta-glucosidase
   H2O + Salicin-6P => D-glucose-6-phosphate + Saligenin  (cytosol)
   Genes: 47715__SBML_DOTZSBML_DOT__peg_._1214 or 47715__SBML_DOTZSBML_DOT__peg_._142 or 47715__SBML_DOTZSBML_DOT__peg_._1839 or 47715__SBML_DOTZSBML_DOT__peg_._2002 or 47715__SBML_DOTZSBML_DOT__peg_._2968

214. ATP:erythritol 4-phosphotransferase, EC 2.7.1.27
   ATP + Phycite <=> ADP + D-Erythritol 4-phosphate  (cytosol)
   Genes: 47715__SBML_DOTZSBML_DOT__peg_._2031 or 47715__SBML_DOTZSBML_DOT__peg_._2605 or 47715__SBML_DOTZSBML_DOT__peg_._3008 or 47715__SBML_DOTZSBML_DOT__peg_._462 or 47715__SBML_DOTZSBML_DOT__peg_._620 or 47715__SBML_DOTZSBML_DOT__peg_._630

215. 3-Oxooctodecanoyl-ACP:malonyl-[acyl-carrier-protein] C-acyltransferase (decarboxylating), EC 2.3.1.0
   hexadecanoyl-acp + Malonyl-acyl-carrierprotein- => CO2 + ACP + 3-Oxooctodecanoyl-ACP  (cytosol)
   Genes: 47715__SBML_DOTZSBML_DOT__peg_._71 and 47715__SBML_DOTZSBML_DOT__peg_._76

216. rxn04132
   H2O + 5-Hydroxyisourate => CO2 + H+ + (R)-Allantoin  (cytosol)

217. L-Lactate dehydrogenase (menaquinone), EC 1.1.2.3
   L-Lactate + Menaquinone 8 => Pyruvate + Menaquinol 8  (cytosol)
   Genes: 47715__SBML_DOTZSBML_DOT__peg_._1117 or 47715__SBML_DOTZSBML_DOT__peg_._1425 or 47715__SBML_DOTZSBML_DOT__peg_._2479 or 47715__SBML_DOTZSBML_DOT__peg_._2547

218. ATP:viomycin O-phosphotransferase, EC 2.7.1.103
   ATP + Viomycin <=> ADP + H+ + O-Phosphoviomycin  (cytosol)
   Genes: 47715__SBML_DOTZSBML_DOT__peg_._775

219. anteisopentadecanoyl-Diacylglycerol kinase, EC 2.7.1.107
   ATP + 1,2-Dianteisopentadecanoyl-sn-glycerol <=> ADP + 1,2-dianteisopentadecanoyl-sn-glycerol 3-phosphate  (cytosol)
   Genes: 47715__SBML_DOTZSBML_DOT__peg_._775

220. anteisopentadecanoyl-phosphatidate cytidylyltransferase, EC 2.7.7.41
   CTP + 1,2-dianteisopentadecanoyl-sn-glycerol 3-phosphate <=> PPi + H+ + CDP-1,2-dianteisopentadecanoylglycerol  (cytosol)
   Genes: 47715__SBML_DOTZSBML_DOT__peg_._832

221. anteisopentadecanoyl-lipoteichoic acid synthesis (n=24), unlinked, D-alanine substituted
   24 ATP + 24 D-Alanine + Anteisopentadecanoyllipoteichoic acid (n=24), linked, unsubstituted => 24 PPi + 24 AMP + 47 H+ + Anteisopentadecanoyllipoteichoic acid (n=24), linked, D-alanine substituted  (cytosol)
   Genes: 47715__SBML_DOTZSBML_DOT__peg_._586

222. ATP:protein-L-histidine N(pi)-phosphotransferase, EC 2.7.13.1
   ATP + Protein histidine <=> ADP + H+ + Protein N-pros-phosphohistidine  (cytosol)
   Genes: 47715__SBML_DOTZSBML_DOT__peg_._135 or 47715__SBML_DOTZSBML_DOT__peg_._1820

223. L-Serine hydro-lyase (adding homocysteine), EC 4.2.1.22
   L-Serine + Selenohomocysteine <=> H2O + Selenocystathionine  (cytosol)
   Genes: 47715__SBML_DOTZSBML_DOT__peg_._1153

224. FACOAL140(ISO), EC 6.2.1.3
   ATP + CoA + fa1 => PPi + AMP + fa1coa  (cytosol)
   Genes: 47715__SBML_DOTZSBML_DOT__peg_._390

225. isotetradecanoyl-lipoteichoic acid synthesis (n=24), linked, glucose substituted, EC 2.4.1.52
   24 UDP-glucose + Isotetradecanoyllipoteichoic acid (n=24), linked, unsubstituted <=> 24 UDP + Isotetradecanoyllipoteichoic acid (n=24), linked, glucose substituted  (cytosol)
   Genes: 47715__SBML_DOTZSBML_DOT__peg_._1623 or 47715__SBML_DOTZSBML_DOT__peg_._229 or 47715__SBML_DOTZSBML_DOT__peg_._230 or 47715__SBML_DOTZSBML_DOT__peg_._2424

226. rxn06750, EC 2.4.99.8
   CMP-N-acetylneuraminate + GM2 <=> CMP + H+ + GD2  (cytosol)
   Genes: 47715__SBML_DOTZSBML_DOT__peg_._889

227. PPTT, EC 2.5.1.-, 2.5.1.33
   Isopentenyldiphosphate + pendp => PPi + H+ + all-trans-Hexaprenyl diphosphate  (cytosol)
   Genes: (47715__SBML_DOTZSBML_DOT__peg_._134 or 47715__SBML_DOTZSBML_DOT__peg_._257) or 47715__SBML_DOTZSBML_DOT__peg_._256

228. trans-hexaprenyltranstransferase, EC 2.5.1.-, 2.5.1.30
   Isopentenyldiphosphate + all-trans-Hexaprenyl diphosphate => PPi + H+ + all-trans-Heptaprenyl diphosphate  (cytosol)
   Genes: (47715__SBML_DOTZSBML_DOT__peg_._134 or 47715__SBML_DOTZSBML_DOT__peg_._257) and 47715__SBML_DOTZSBML_DOT__peg_._256

229. rxn12008, EC 2.5.1.-
   Isopentenyldiphosphate + all-trans-Heptaprenyl diphosphate => PPi + H+ + Farnesylfarnesylgeraniol  (cytosol)

230. [Protein]-L-serine epimerase, EC 5.1.1.16
   Protein serine <=> [Protein]-D-serine  (cytosol)
   Genes: 47715__SBML_DOTZSBML_DOT__peg_._588

231. FACOAL170(ISO), EC 6.2.1.3
   ATP + CoA + fa11 => PPi + AMP + fa11coa  (cytosol)
   Genes: 47715__SBML_DOTZSBML_DOT__peg_._390

232. CMP-N-acetylneuraminate:alpha-N-acetylneuraminyl-2,3-beta-D-galactoside alpha-2,8-N-acetylneuraminyltransferase, EC 2.4.99.8
   CMP-N-acetylneuraminate + alpha-N-Acetylneuraminyl-2,3-beta-D-galactosyl-R <=> CMP + H+ + alpha-N-Acetylneuraminyl-2,8-alpha-N-acetylneuraminyl-2,3-beta-D- galactosyl-R  (cytosol)
   Genes: 47715__SBML_DOTZSBML_DOT__peg_._889

233. S-Methyl-3-phospho-1-thio-D-glycerate phosphohydrolase, EC 3.1.3.14
   H2O + S-Methyl-3-phospho-1-thio-D-glycerate <=> Phosphate + H+ + S-Methyl-1-thio-D-glycerate  (cytosol)
   Genes: 47715__SBML_DOTZSBML_DOT__peg_._1521

234. isohexadecanoyl-lipoteichoic acid synthesis (n=24), linked, glucose substituted, EC 2.4.1.52
   24 UDP-glucose + Isohexadecanoyllipoteichoic acid (n=24), linked, unsubstituted <=> 24 UDP + Isohexadecanoyllipoteichoic acid (n=24), linked, glucose substituted  (cytosol)
   Genes: 47715__SBML_DOTZSBML_DOT__peg_._1623 or 47715__SBML_DOTZSBML_DOT__peg_._229 or 47715__SBML_DOTZSBML_DOT__peg_._230 or 47715__SBML_DOTZSBML_DOT__peg_._2424

235. Lysolecithin 2,3-acylmutase, EC 5.4.1.1
   3-Lysolecithin <=> 2-Lysolecithin  (cytosol)
   Genes: 47715__SBML_DOTZSBML_DOT__peg_._2211 or 47715__SBML_DOTZSBML_DOT__peg_._2281

236. FACOAL150(ISO), EC 6.2.1.3
   ATP + CoA + fa3 => PPi + AMP + fa3coa  (cytosol)
   Genes: 47715__SBML_DOTZSBML_DOT__peg_._390

237. Dihydrolipoamide:NAD+ oxidoreductase, EC 1.8.1.4
   NAD + Dihydrolipoamide <=> NADH + H+ + Lipoamide  (cytosol)
   Genes: 47715__SBML_DOTZSBML_DOT__peg_._1424

238. 2-oxoglutarate:[dihydrolipoyllysine-residue succinyltransferase]-lipoyllysine 2-oxidoreductase (decarboxylating, acceptor-succinylating), EC 1.2.4.2
   2-Oxoglutarate + H+ + Lipoamide <=> CO2 + S-Succinyldihydrolipoamide  (cytosol)
   Genes: 47715__SBML_DOTZSBML_DOT__peg_._1925

239. diacylglycerol kinase (n-C12:0), EC 2.7.1.107
   ATP + 1,2-Diacyl-sn-glycerol didodecanoyl <=> ADP + 1,2-didodecanoyl-sn-glycerol 3-phosphate  (cytosol)
   Genes: 47715__SBML_DOTZSBML_DOT__peg_._775

240. CDP-diacylglycerol synthetase (n-C12:0), EC 2.7.7.41
   CTP + 1,2-didodecanoyl-sn-glycerol 3-phosphate <=> PPi + H+ + CDP-1,2-didodecanoylglycerol  (cytosol)
   Genes: 47715__SBML_DOTZSBML_DOT__peg_._832

241. 6-phospho-beta-D-glucosyl-(1->4)-D-glucose 6-phosphoglucohydrolase, EC 3.2.1.86
   H2O + cellobiose 6-phoshate => D-Glucose + D-glucose-6-phosphate  (cytosol)
   Genes: (47715__SBML_DOTZSBML_DOT__peg_._1214 or 47715__SBML_DOTZSBML_DOT__peg_._142 or 47715__SBML_DOTZSBML_DOT__peg_._1839 or 47715__SBML_DOTZSBML_DOT__peg_._2002 or 47715__SBML_DOTZSBML_DOT__peg_._2968) or (47715__SBML_DOTZSBML_DOT__peg_._1214 or 47715__SBML_DOTZSBML_DOT__peg_._142 or 47715__SBML_DOTZSBML_DOT__peg_._1839 or 47715__SBML_DOTZSBML_DOT__peg_._2002 or 47715__SBML_DOTZSBML_DOT__peg_._2968)

242. Undecaprenyl-diphospho-N-acetylmuramoyl-(N-acetylglucosamine)-, EC 6.3.1.2
   ATP + NH3 + Undecaprenyl-diphospho-N-acetylmuramoyl--N-acetylglucosamine-L-ala-D-glu-meso-2-6-diaminopimeloyl-D-ala-D-ala => ADP + Phosphate + H+ + Undecaprenyl-diphospho-N-acetylmuramoyl-(N-acetylglucosamine)-L-alanyl-D-glutaminyl-meso-2,6-diaminopimeloyl-D-alanyl-D-alanine  (cytosol)
   Genes: 47715__SBML_DOTZSBML_DOT__peg_._906

243. rxn03931, EC 3.7.1.-
   H2O + DKDI => H+ + DKH  (cytosol)
   Genes: 47715__SBML_DOTZSBML_DOT__peg_._1742

244. ATP:5-dehydro-2-deoxy-D-gluconate 6-phosphotransferase
   ATP + DKH <=> ADP + H+ + DKHP  (cytosol)
   Genes: 47715__SBML_DOTZSBML_DOT__peg_._1743 and 47715__SBML_DOTZSBML_DOT__peg_._1744

245. adenylate kinase (Inorganic triphosphate)
   AMP + Triphosphate <=> ADP + PPi  (cytosol)
   Genes: 47715__SBML_DOTZSBML_DOT__peg_._422

246. rxn04133
   H2O + 5-Hydroxyisourate => CO2 + H+ + Allantoin  (cytosol)

247. Acetamide amidohydrolase, EC 3.5.1.4
   H2O + Acetamide => NH3 + Acetate  (cytosol)
   Genes: 47715__SBML_DOTZSBML_DOT__peg_._2855

248. 8-methyl-nonanoyl-ACP:malonyl-[acyl-carrier-protein] C-acyltransferase (decarboxylating), EC 2.3.1.0
   Malonyl-acyl-carrierprotein- + 8-methyl-nonanoyl-ACP => CO2 + ACP + 10-methyl-3-oxo-undecanoyl-ACP  (cytosol)
   Genes: 47715__SBML_DOTZSBML_DOT__peg_._71 and 47715__SBML_DOTZSBML_DOT__peg_._76

249. hydrogen peroxide reductase (thioredoxin), EC 1.11.1.-
   H2O2 + trdrd => 2 H2O + trdox  (cytosol)
   Genes: Thioredoxin or Thioredoxin

250. isotetradecanoyl-Diacylglycerol kinase, EC 2.7.1.107
   ATP + 1,2-Diisotetradecanoyl-sn-glycerol <=> ADP + 1,2-diisotetradecanoyl-sn-glycerol 3-phosphate  (cytosol)
   Genes: 47715__SBML_DOTZSBML_DOT__peg_._775

251. isotetradecanoyl-phosphatidate cytidylyltransferase, EC 2.7.7.41
   CTP + 1,2-diisotetradecanoyl-sn-glycerol 3-phosphate <=> PPi + H+ + CDP-1,2-diisotetradecanoylglycerol  (cytosol)
   Genes: 47715__SBML_DOTZSBML_DOT__peg_._832

252. S-Alkyl-L-cysteine S-oxide alkyl-sulfenate-lyase, EC 4.4.1.4
   S-Alkyl-L-cysteine S-oxide <=> Dehydroalanine + Alkyl sulfenate  (cytosol)
   Genes: 47715__SBML_DOTZSBML_DOT__peg_._2149 or 47715__SBML_DOTZSBML_DOT__peg_._2150

253. fatty-acid--CoA ligase (octadecenoate)
   ATP + CoA + octadecenoate => PPi + AMP + Octadecenoyl-CoA  (cytosol)
   Genes: 47715__SBML_DOTZSBML_DOT__peg_._390

254. diacylglycerol kinase (n-C14:0), EC 2.7.1.107
   ATP + 1,2-Diacyl-sn-glycerol ditetradecanoyl <=> ADP + 1,2-ditetradecanoyl-sn-glycerol 3-phosphate  (cytosol)
   Genes: 47715__SBML_DOTZSBML_DOT__peg_._775

255. CDP-diacylglycerol synthetase (n-C14:0), EC 2.7.7.41
   CTP + 1,2-ditetradecanoyl-sn-glycerol 3-phosphate <=> PPi + H+ + CDP-1,2-ditetradecanoylglycerol  (cytosol)
   Genes: 47715__SBML_DOTZSBML_DOT__peg_._832

256. 2-dehydropantoate formaldehyde-lyase (3-methyl-2-oxobutanoate-forming), EC 2.1.2.11, 4.1.2.12
   2-Dehydropantoate <=> Formaldehyde + 3-Methyl-2-oxobutanoate  (cytosol)
   Genes: 47715__SBML_DOTZSBML_DOT__peg_._1010

257. formaldehyde:NAD+ oxidoreductase (mycothiol-formylating), EC 1.2.1.-, 1.2.1.66
   NAD + Formaldehyde + Mycothiol <=> NADH + H+ + S-Formylmycothiol  (cytosol)
   Genes: 47715__SBML_DOTZSBML_DOT__peg_._2995

258. 10-methyl-undecanoyl-ACP:malonyl-[acyl-carrier-protein] C-acyltransferase (decarboxylating), EC 2.3.1.0
   Malonyl-acyl-carrierprotein- + 10-methyl-undecanoyl-ACP => CO2 + ACP + 12-methyl-3-oxo-tridecanoyl-ACP  (cytosol)
   Genes: 47715__SBML_DOTZSBML_DOT__peg_._71 and 47715__SBML_DOTZSBML_DOT__peg_._76

259. diacylglycerol kinase (n-C16:1), EC 2.7.1.107
   ATP + 1,2-Diacyl-sn-glycerol dihexadec-9-enoyl <=> ADP + 1,2-dihexadec-9-enoyl-sn-glycerol 3-phosphate  (cytosol)
   Genes: 47715__SBML_DOTZSBML_DOT__peg_._775

260. CDP-diacylglycerol synthetase (n-C16:1), EC 2.7.7.41
   CTP + 1,2-dihexadec-9-enoyl-sn-glycerol 3-phosphate <=> PPi + H+ + CDP-1,2-dihexadec-9-enoylglycerol  (cytosol)
   Genes: 47715__SBML_DOTZSBML_DOT__peg_._832

261. Adenosine 3',5'-bisphosphate 3'-phosphohydrolase, EC 3.1.3.7
   H2O + Adenosine 3-5-bisphosphate => Phosphate + AMP  (cytosol)

262. Lysophospholipase L1 (2-acylglycerophosphoglycerol, n-C18:0) (periplasm), EC 3.1.1.5
   H+ + ocdca + Glycerophosphoglycerol => H2O + 1-Acyl-sn-glycero-3-phosphoglycerol octadecanoyl  (cytosol)

263. Phospholipase A2 (phosphatidylglycerol, n-C18:0) (periplasm), EC 3.1.1.4
   H+ + ocdca + 1-Acyl-sn-glycero-3-phosphoglycerol octadecanoyl => H2O + Phosphatidylglycerol dioctadecanoyl  (cytosol)

264. stearoyl-cardiolipin synthase
   2 Phosphatidylglycerol dioctadecanoyl => Glycerol + Stearoylcardiolipin (B. subtilis)  (cytosol)

265. Lysophospholipase L2 (2-acylglycerophosphoethanolamine, n-C18:0), EC 3.1.1.5
   H+ + Glycerophosphoethanolamine + ocdca => H2O + 2-Acyl-sn-glycero-3-phosphoethanolamine (n-C18:0)  (cytosol)

266. Phospholipase A1 (phosphatidylethanolamine, n-C18:0) (periplasm), EC 3.1.1.32
   H+ + ocdca + 2-Acyl-sn-glycero-3-phosphoethanolamine (n-C18:0) => H2O + phosphatidylethanolamine dioctadecanoyl  (cytosol)

267. isoheptadecanoyl-UDP-glucosyltransferase (monoglucosyl)
   UDP-glucose + 1,2-Diisoheptadecanoyl-sn-glycerol => UDP + Monoglucosyl-1,2 diisoheptadecanoylglycerol  (cytosol)

268. isoheptadecanoyl-UDP-glucosyltransferase (diglucosyl)
   UDP-glucose + Monoglucosyl-1,2 diisoheptadecanoylglycerol => UDP + Diglucosyl-1,2 diisoheptadecanoylglycerol  (cytosol)

269. isoheptadecanoyl-lipoteichoic acid synthesis (n=24), linked, unsubstituted, EC 2.7.8.12
   24 CDPglycerol + Diglucosyl-1,2 diisoheptadecanoylglycerol => 24 CMP + 24 H+ + Isoheptadecanoyllipoteichoic acid (n=24), linked, unsubstituted  (cytosol)

270. isoheptadecanoyl-lipoteichoic acid synthesis (n=24), linked, glucose substituted, EC 2.4.1.52
   24 UDP-glucose + Isoheptadecanoyllipoteichoic acid (n=24), linked, unsubstituted <=> 24 UDP + Isoheptadecanoyllipoteichoic acid (n=24), linked, glucose substituted  (cytosol)
   Genes: 47715__SBML_DOTZSBML_DOT__peg_._1623 or 47715__SBML_DOTZSBML_DOT__peg_._229 or 47715__SBML_DOTZSBML_DOT__peg_._230 or 47715__SBML_DOTZSBML_DOT__peg_._2424

271. isoheptadecanoyl-lipoteichoic acid synthesis (n=24), unlinked, D-alanine substituted
   24 ATP + 24 D-Alanine + Isoheptadecanoyllipoteichoic acid (n=24), linked, unsubstituted => 24 PPi + 24 AMP + 48 H+ + Isoheptadecanoyllipoteichoic acid (n=24), linked, D-alanine substituted  (cytosol)
   Genes: 47715__SBML_DOTZSBML_DOT__peg_._586

272. isoheptadecanoyl-lipoteichoic acid synthesis (n=24), linked, N-acetylglucosamine substituted, EC 2.7.8.-
   24 UDP-N-acetylglucosamine + Isoheptadecanoyllipoteichoic acid (n=24), linked, unsubstituted => 24 UDP + Isoheptadecanoyllipoteichoic acid (n=24), linked, N-acetyl-D-glucosamine  (cytosol)

273. 2-octaprenylphenol hydroxylase
   O2 + 2 2-Octaprenylphenol => 2 2-Octaprenyl-6-hydroxyphenol  (cytosol)

274. anteisoheptadecanoyl-UDP-glucosyltransferase (monoglucosyl)
   UDP-glucose + 1,2-Dianteisoheptadecanoyl-sn-glycerol => UDP + Monoglucosyl-1,2 dianteisoheptadecanoylglycerol  (cytosol)

275. anteisoheptadecanoyl-UDP-glucosyltransferase (diglucosyl)
   UDP-glucose + Monoglucosyl-1,2 dianteisoheptadecanoylglycerol => UDP + Diglucosyl-1,2 dianteisoheptadecanoylglycerol  (cytosol)

276. anteisoheptadecanoyl-lipoteichoic acid synthesis (n=24), linked, unsubstituted, EC 2.7.8.12
   24 CDPglycerol + Diglucosyl-1,2 dianteisoheptadecanoylglycerol => 24 CMP + 24 H+ + Anteisoheptadecanoyllipoteichoic acid (n=24), linked, unsubstituted  (cytosol)

277. anteisoheptadecanoyl-lipoteichoic acid synthesis (n=24), linked, glucose substituted, EC 2.4.1.52
   24 UDP-glucose + Anteisoheptadecanoyllipoteichoic acid (n=24), linked, unsubstituted <=> 24 UDP + Anteisoheptadecanoyllipoteichoic acid (n=24), linked, glucose substituted  (cytosol)
   Genes: 47715__SBML_DOTZSBML_DOT__peg_._1623 or 47715__SBML_DOTZSBML_DOT__peg_._229 or 47715__SBML_DOTZSBML_DOT__peg_._230 or 47715__SBML_DOTZSBML_DOT__peg_._2424

278. anteisoheptadecanoyl-lipoteichoic acid synthesis (n=24), unlinked, D-alanine substituted
   24 ATP + 24 D-Alanine + Anteisoheptadecanoyllipoteichoic acid (n=24), linked, unsubstituted => 24 PPi + 24 AMP + 48 H+ + Anteisoheptadecanoyllipoteichoic acid (n=24), linked, D-alanine substituted  (cytosol)
   Genes: 47715__SBML_DOTZSBML_DOT__peg_._586

279. anteisoheptadecanoyl-lipoteichoic acid synthesis (n=24), linked, N-acetylglucosamine substituted, EC 2.7.8.-
   24 UDP-N-acetylglucosamine + Anteisoheptadecanoyllipoteichoic acid (n=24), linked, unsubstituted => 24 UDP + Anteisoheptadecanoyllipoteichoic acid (n=24), linked, N-acetyl-D-glucosamine  (cytosol)

280. 2-octaprenyl-6-methoxyphenol hydroxylase
   O2 + 2-Octaprenyl-6-methoxyphenol => H2O + 2-Octaprenyl-6-methoxy-1,4-benzoquinone  (cytosol)

281. stearoyl-UDP-glucosyltransferase (monoglucosyl)
   UDP-glucose + 1,2-Diacyl-sn-glycerol dioctadecanoyl => UDP + Monoglucosyl-1,2 distearoylglycerol  (cytosol)

282. stearoyl-UDP-glucosyltransferase (diglucosyl)
   UDP-glucose + Monoglucosyl-1,2 distearoylglycerol => UDP + Diglucosyl-1,2 distearoylglycerol  (cytosol)

283. stearoyl-lipoteichoic acid synthesis (n=24), linked, unsubstituted, EC 2.7.8.12
   24 CDPglycerol + Diglucosyl-1,2 distearoylglycerol => 24 CMP + 24 H+ + Stearoyllipoteichoic acid (n=24), linked, unsubstituted  (cytosol)

284. stearoyl-lipoteichoic acid synthesis (n=24), linked, glucose substituted, EC 2.4.1.52
   24 UDP-glucose + Stearoyllipoteichoic acid (n=24), linked, unsubstituted <=> 24 UDP + Stearoyllipoteichoic acid (n=24), linked, glucose substituted  (cytosol)
   Genes: 47715__SBML_DOTZSBML_DOT__peg_._1623 or 47715__SBML_DOTZSBML_DOT__peg_._229 or 47715__SBML_DOTZSBML_DOT__peg_._230 or 47715__SBML_DOTZSBML_DOT__peg_._2424

285. stearoyl-lipoteichoic acid synthesis (n=24), unlinked, D-alanine substituted
   24 ATP + 24 D-Alanine + Stearoyllipoteichoic acid (n=24), linked, unsubstituted => 24 PPi + 24 AMP + 48 H+ + Stearoyllipoteichoic acid (n=24), linked, D-alanine substituted  (cytosol)
   Genes: 47715__SBML_DOTZSBML_DOT__peg_._586

286. stearoyl-lipoteichoic acid synthesis (n=24), linked, N-acetylglucosamine substituted, EC 2.7.8.-
   24 UDP-N-acetylglucosamine + Stearoyllipoteichoic acid (n=24), linked, unsubstituted => 24 UDP + Stearoyllipoteichoic acid (n=24), linked, N-acetyl-D-glucosamine  (cytosol)

287. CDP-glycerol:poly(glycerophosphate) glycerophosphotransferase, EC 2.7.8.12
   45 CDPglycerol + N-Acetyl-beta-D-mannosaminyl-1,4-N-acetyl-D- glucosaminyldiphosphoundecaprenol => 45 CMP + 45 H+ + Prenol-45n teichoic acid  (cytosol)

288. Poly(glycerol-phosphate) alpha-glucosyltransferase, EC 2.4.1.52
   45 UDP-glucose + Prenol-45n teichoic acid <=> 45 UDP + Prenol-45n teichoic acid-glucose substituted  (cytosol)
   Genes: 47715__SBML_DOTZSBML_DOT__peg_._1623 or 47715__SBML_DOTZSBML_DOT__peg_._229 or 47715__SBML_DOTZSBML_DOT__peg_._230 or 47715__SBML_DOTZSBML_DOT__peg_._2424

289. D-alanine-poly(phosphoribitol) ligase, EC 6.1.1.13
   45 ATP + 45 D-Alanine + Prenol-45n teichoic acid => 45 PPi + 45 AMP + 90 H+ + Prenol-45n teichoic acid-alanine substituted  (cytosol)
   Genes: 47715__SBML_DOTZSBML_DOT__peg_._583 and 47715__SBML_DOTZSBML_DOT__peg_._584 and 47715__SBML_DOTZSBML_DOT__peg_._586

290. TECA4S
   H2O + 30 UDP-glucose + 30 UDP-N-acetyl-D-galactosamine => 30 UDP + 30 H+ + 30 UMP + tcam  (cytosol)

291. L-Serine hydro-lyase (adding homocysteine), EC 4.2.1.22
   L-Serine + Homocysteine <=> H2O + Cystathionine  (cytosol)
   Genes: 47715__SBML_DOTZSBML_DOT__peg_._1153 or 47715__SBML_DOTZSBML_DOT__peg_._1153

292. Cystathionine L-homocysteine-lyase (deaminating), EC 4.4.1.8
   H2O + Cystathionine => NH3 + Pyruvate + Homocysteine  (cytosol)
   Genes: 47715__SBML_DOTZSBML_DOT__peg_._2149 or 47715__SBML_DOTZSBML_DOT__peg_._2150

293. Methyltransferase, EC 2.1.1.-
   S-Adenosyl-L-methionine + Tetrahydropteroyltri-L-glutamate => S-Adenosyl-homocysteine + H+ + 5-Methyltetrahydropteroyltri-L-glutamate  (cytosol)
   Genes: 47715__SBML_DOTZSBML_DOT__peg_._1106

294. S-adenosylmethione:2-demthylmenaquinone methyltransferase (menaquinone 7)
   S-Adenosyl-homocysteine + H+ + Menaquinone 7 => S-Adenosyl-L-methionine + 2dmmq7  (cytosol)

295. 1,4-dihydroxy-2-naphthoate octaprenyltransferase
   NADH + CO2 + PPi + H+ + 2dmmq7 => NAD + 1-4-Dihydroxy-2-naphthoate + all-trans-Heptaprenyl diphosphate  (cytosol)

296. biotin-carboxyl-carrier-protein:carbon-dioxide ligase (ADP-forming), EC 6.3.4.14
   ATP + H2CO3 + Holo-[carboxylase] <=> ADP + Phosphate + H+ + Carboxybiotin-carboxyl-carrier protein  (cytosol)
   Genes: 47715__SBML_DOTZSBML_DOT__peg_._68 and 47715__SBML_DOTZSBML_DOT__peg_._70

297. Acetyl-CoA:carbon-dioxide ligase (ADP-forming), EC 6.4.1.2
   Acetyl-CoA + Carboxybiotin-carboxyl-carrier protein => Malonyl-CoA + Holo-[carboxylase]  (cytosol)
   Genes: 47715__SBML_DOTZSBML_DOT__peg_._66 and 47715__SBML_DOTZSBML_DOT__peg_._67

298. glycogen synthase (ADPGlc), EC 2.4.1.21
   ADPglucose + glycogen(n-1) <=> ADP + Glycogen  (cytosol)
   Genes: 47715__SBML_DOTZSBML_DOT__peg_._1174

299. 1,4-alpha-glucan-branching enzyme
   Phosphate + Glycogen <=> Glucose-1-phosphate + glycogen(n-1)  (cytosol)
   Genes: 47715__SBML_DOTZSBML_DOT__peg_._1175